iYL1228 strain model KP6974: Alternate Carbon Metabolism
Organism: Klebsiella pneumoniae strain KP6974
132 reactions and 121 genes.

1. S-Propane-1,2-diol facilitated transport
   (S)-Propane-1,2-diol [extracellular space] <-> (S)-Propane-1,2-diol [cytosol]
   Genes: pduF

2. Propanediol dehydratase, EC 4.2.1.28
   (S)-Propane-1,2-diol -> H2O + Propanal  (cytosol)
   Genes: pduD and pduC and pduE

3. Alcohol dehydrogenase Propanal, EC 1.1.1.1, 1.1.1.2, 1.1.1.202
   H+ + Nicotinamide adenine dinucleotide - reduced + Propanal -> Nicotinamide adenine dinucleotide + 1-Propanol  (cytosol)
   Genes: pduQ

4. Aldehyde dehydrogenase (propanal, NADP)
   H2O + Nicotinamide adenine dinucleotide phosphate + Propanal -> 2 H+ + Nicotinamide adenine dinucleotide phosphate - reduced + Propionate (n-C3:0)  (cytosol)
   Genes: aldB

5. Propionate kinase, EC 2.7.2.15
   ADP C10H12N5O10P2 + Propanoyl phosphate <-> ATP C10H12N5O13P3 + Propionate (n-C3:0)  (cytosol)
   Genes: pduW or otsB or tdcD

6. Methylmalonate-semialdehyde dehydrogenase (propanol), EC 1.2.1.87
   Coenzyme A + Nicotinamide adenine dinucleotide + Propanal -> H+ + Nicotinamide adenine dinucleotide - reduced + Propanoyl-CoA  (cytosol)
   Genes: pduP

7. Phosphate acetyltransferase, EC 2.3.1.222, 2.3.1.8
   Phosphate + Propanoyl-CoA -> Coenzyme A + Propanoyl phosphate  (cytosol)
   Genes: pta

8. 3-hydroxycinnamate hydroxylase, EC 1.14.13.127
   3-hydroxycinnamic acid + H+ + Nicotinamide adenine dinucleotide - reduced + O2 -> 2,3-dihydroxicinnamic acid + H2O + Nicotinamide adenine dinucleotide  (cytosol)
   Genes: mhpA

9. 2,3-dihydroxycinnamate 1,2-dioxygenase, EC 1.13.11.16
   2,3-dihydroxicinnamic acid + O2 -> H+ + 2-hydroxy-6-ketononatrienedioate  (cytosol)
   Genes: mhpB

10. 2-hydroxy-6-ketononotrienedioate hydrolase, EC 3.7.1.14
   H2O + 2-hydroxy-6-ketononatrienedioate -> Fumarate + H+ + 2-Oxopent-4-enoate  (cytosol)
   Genes: mhpC

11. 2-oxopent-4-enoate hydratase, EC 4.2.1.80
   H2O + 2-Oxopent-4-enoate -> 4-Hydroxy-2-oxopentanoate  (cytosol)
   Genes: mhpD

12. 4-hydroxy-2-oxopentanoate aldolase, EC 4.1.2, 4.1.2.n4, 4.1.3.39
   4-Hydroxy-2-oxopentanoate -> Acetaldehyde + Pyruvate  (cytosol)
   Genes: mhpE

13. Aldehyde dehydrogenase (acetaldehyde, NAD), EC 1.2.1.3, 1.2.1.5
   Acetaldehyde + H2O + Nicotinamide adenine dinucleotide -> Acetate + 2 H+ + Nicotinamide adenine dinucleotide - reduced  (cytosol)
   Genes: KPN_01018

14. Aldehyde dehydrogenase (acetaldehyde, NADP), EC 1.2.1.-, 1.2.1.4, 1.2.1.5
   Acetaldehyde + H2O + Nicotinamide adenine dinucleotide phosphate -> Acetate + 2 H+ + Nicotinamide adenine dinucleotide phosphate - reduced  (cytosol)
   Genes: aldB

15. 2-dehydro-3-deoxy-6-phosphogalactonate aldolase, EC 4.1.2.21, 4.1.2.55
   2-Dehydro-3-deoxy-D-galactonate 6-phosphate <-> Glyceraldehyde 3-phosphate + Pyruvate  (cytosol)
   Genes: dgoA

16. 3-(3-hydroxy-phenyl)propionate hydroxylase, EC 1.14.13.127
   3-(3-hydroxy-phenyl)propionate + H+ + Nicotinamide adenine dinucleotide - reduced + O2 -> 3-(2,3-Dihydroxyphenyl)propanoate + H2O + Nicotinamide adenine dinucleotide  (cytosol)
   Genes: mhpA

17. 2,3-dihydroxypheylpropionate 1,2-dioxygenase, EC 1.13.11.16
   3-(2,3-Dihydroxyphenyl)propanoate + O2 -> H+ + 2-Hydroxy-6-oxonona-2,4-diene-1,9-dioate  (cytosol)
   Genes: mhpB

18. 2-hydroxy-6-ketonona-2,4-dienedioic acid hydrolase, EC 3.7.1.14
   H2O + 2-Hydroxy-6-oxonona-2,4-diene-1,9-dioate -> H+ + 2-Oxopent-4-enoate + Succinate  (cytosol)
   Genes: mhpC

19. Arabinose-5-phosphate isomerase, EC 5.3.1.13
   D-Ribulose 5-phosphate <-> D-Arabinose 5-phosphate  (cytosol)
   Genes: gutQ or yrbH

20. Alpha-amylase
   1,4-alpha-D-glucan -> Maltohexaose  (cytosol)
   Genes: amyA

21. Amylomaltase (maltohexaose), EC 2.4.1.25
   Maltose C12H22O11 + Maltohexaose -> D-Glucose + Maltoheptaose  (cytosol)
   Genes: malQ

22. D-glucose O-acetyltransferase, EC 2.3.1.79
   Acetyl-CoA + D-Glucose <-> 6-Acetyl-D-glucose + Coenzyme A  (cytosol)
   Genes: maa

23. Xylose isomerase, EC 5.3.1.5
   D-Glucose <-> D-Fructose  (cytosol)
   Genes: xylA

24. Hexokinase (D-fructose:ATP), EC 2.7.1.1, 2.7.1.4
   ATP C10H12N5O13P3 + D-Fructose -> ADP C10H12N5O10P2 + D-Fructose 6-phosphate + H+  (cytosol)
   Genes: yajF or KPN_00516

25. D-fructose 6-phosphate phosphatase
   D-Fructose 6-phosphate + H2O -> D-Fructose + Phosphate  (cytosol)
   Genes: ybiV

26. Mannitol-1-phosphate 5-dehydrogenase, EC 1.1.1.17
   D-Mannitol 1-phosphate + Nicotinamide adenine dinucleotide <-> D-Fructose 6-phosphate + H+ + Nicotinamide adenine dinucleotide - reduced  (cytosol)
   Genes: mtlD

27. Mannose-6-phosphate isomerase, EC 5.3.1.8
   D-Mannose 6-phosphate <-> D-Fructose 6-phosphate  (cytosol)
   Genes: manA

28. Sorbitol-6-phosphate dehydrogenase, EC 1.1.1.140
   Nicotinamide adenine dinucleotide + D-Sorbitol 6-phosphate <-> D-Fructose 6-phosphate + H+ + Nicotinamide adenine dinucleotide - reduced  (cytosol)
   Genes: srlD

29. Maltodextrin glucosidase (maltoheptaose), EC 3.2.1.20
   H2O + Maltoheptaose -> D-Glucose + Maltohexaose  (cytosol)
   Genes: KPN_00852 or malZ

30. Maltodextrin glucosidase (maltohexaose), EC 3.2.1.20
   H2O + Maltohexaose -> D-Glucose + Maltopentaose  (cytosol)
   Genes: KPN_00852 or malZ

31. Amylomaltase (maltopentaose), EC 2.4.1.25
   Maltose C12H22O11 + Maltopentaose -> D-Glucose + Maltohexaose  (cytosol)
   Genes: malQ

32. Maltodextrin phosphorylase (maltohexaose), EC 2.4.1.1
   Maltohexaose + Phosphate <-> D-Glucose 1-phosphate + Maltopentaose  (cytosol)
   Genes: malP

33. Maltodextrin phosphorylase (maltopentaose), EC 2.4.1.1
   Maltopentaose + Phosphate <-> D-Glucose 1-phosphate + Maltotetraose  (cytosol)
   Genes: malP

34. Maltodextrin phosphorylase (maltoheptaose), EC 2.4.1.1
   Maltoheptaose + Phosphate <-> D-Glucose 1-phosphate + Maltohexaose  (cytosol)
   Genes: malP

35. Phosphoglucomutase, EC 5.4.2.2, 5.4.2.5, 5.4.2.8
   D-Glucose 1-phosphate <-> D-Glucose 6-phosphate  (cytosol)
   Genes: yqaB or pgm

36. Alpha,alpha-trehalose-phosphate synthase (UDP-forming), EC 2.4.1.15
   D-Glucose 6-phosphate + UDPglucose -> H+ + Alpha,alpha'-Trehalose 6-phosphate + UDP C9H11N2O12P2  (cytosol)
   Genes: otsA

37. Trehalose-6-phosphate hydrolase, EC 3.2.1.122, 3.2.1.93
   H2O + Alpha,alpha'-Trehalose 6-phosphate -> D-Glucose 6-phosphate + D-Glucose  (cytosol)
   Genes: treC

38. Trehalose-phosphatase, EC 3.1.3.12
   H2O + Alpha,alpha'-Trehalose 6-phosphate -> Phosphate + Trehalose  (cytosol)
   Genes: otsB or tdcD

39. Alpha,alpha-trehalase, EC 3.2.1.28
   H2O + Trehalose -> 2 D-Glucose  (cytosol)
   Genes: treF

40. UDPglucose--hexose-1-phosphate uridylyltransferase, EC 2.7.7.12
   Alpha-D-Galactose 1-phosphate + UDPglucose <-> D-Glucose 1-phosphate + UDPgalactose  (cytosol)
   Genes: galT

41. UDPglucose 4-epimerase, EC 5.1.3.2
   UDPglucose <-> UDPgalactose  (cytosol)
   Genes: galE

42. Amylomaltase (maltotetraose), EC 2.4.1.25
   Maltose C12H22O11 + Maltotetraose -> D-Glucose + Maltopentaose  (cytosol)
   Genes: malQ

43. Maltodextrin glucosidase (maltopentaose), EC 3.2.1.20, 3.2.1.74
   H2O + Maltopentaose -> D-Glucose + Maltotetraose  (cytosol)
   Genes: KPN_00852 or malZ

44. Maltodextrin glucosidase (maltotetraose)
   H2O + Maltotetraose -> D-Glucose + Maltotriose C18H32O16  (cytosol)
   Genes: KPN_00852 or malZ

45. Amylomaltase (maltotriose), EC 2.4.1.25
   Maltose C12H22O11 + Maltotriose C18H32O16 -> D-Glucose + Maltotetraose  (cytosol)
   Genes: malQ

46. Maltodextrin glucosidase (maltotriose), EC 3.2.1.20
   H2O + Maltotriose C18H32O16 -> D-Glucose + Maltose C12H22O11  (cytosol)
   Genes: KPN_00852 or malZ

47. Maltose O-acetyltransferase, EC 2.3.1.79
   Acetyl-CoA + Maltose C12H22O11 <-> Acetyl-maltose + Coenzyme A  (cytosol)
   Genes: maa

48. Alpha-amylase (periplasm)
   1,4-alpha-D-glucan -> Maltohexaose  (periplasm)
   Genes: malS

49. Arbutin 6-phosphate glucohydrolase, EC 3.2.1.86
   Arbutin 6-phosphate + H2O -> D-Glucose 6-phosphate + Hydroquinone  (cytosol)
   Genes: bglA

50. Adenosine hydrolase, EC 3.2.2.1, 3.2.2.7, 3.2.2.8
   Adenosine + H2O -> Adenine + D-Ribose  (cytosol)
   Genes: rihC

51. Alcohol dehydrogenase (glycerol), EC 1.1.1.21, 1.1.1.72
   D-Glyceraldehyde + H+ + Nicotinamide adenine dinucleotide - reduced <-> Glycerol + Nicotinamide adenine dinucleotide  (cytosol)
   Genes: KPN_01952

52. Glycerol dehydrogenase, EC 1.1.1.6
   Glycerol + Nicotinamide adenine dinucleotide -> Dihydroxyacetone + H+ + Nicotinamide adenine dinucleotide - reduced  (cytosol)
   Genes: dhaD or gldA

53. Dihydroxyacetone kinase, EC 2.7.1.29
   ATP C10H12N5O13P3 + Dihydroxyacetone -> ADP C10H12N5O10P2 + Dihydroxyacetone phosphate + H+  (cytosol)
   Genes: dhaK

54. L-fuculose 1-phosphate aldolase, EC 4.1.2.17
   L-Fuculose 1-phosphate <-> Dihydroxyacetone phosphate + L-Lactaldehyde  (cytosol)
   Genes: fucA or ygbL

55. Glycerol-3-phosphate dehydrogenase (NADP), EC 1.1.1.94
   Glycerol 3-phosphate + Nicotinamide adenine dinucleotide phosphate <-> Dihydroxyacetone phosphate + H+ + Nicotinamide adenine dinucleotide phosphate - reduced  (cytosol)
   Genes: gpsA

56. Rhamnulose-1-phosphate aldolase, EC 4.1.2.19
   L-Rhamnulose 1-phosphate <-> Dihydroxyacetone phosphate + L-Lactaldehyde  (cytosol)
   Genes: rhaD

57. Lactaldehyde dehydrogenase, EC 1.2.1.22
   H2O + L-Lactaldehyde + Nicotinamide adenine dinucleotide -> 2 H+ + L-Lactate + Nicotinamide adenine dinucleotide - reduced  (cytosol)
   Genes: aldA

58. Dihydroxyacetone phosphotransferase, EC 2.7.1.121
   Dihydroxyacetone + Phosphoenolpyruvate -> Dihydroxyacetone phosphate + Pyruvate  (cytosol)
   Genes: dhaL and dhaK and ptsI and dhaM and ptsH

59. Glycerol kinase, EC 2.7.1.30
   ATP C10H12N5O13P3 + Glycerol -> ADP C10H12N5O10P2 + Glycerol 3-phosphate + H+  (cytosol)
   Genes: glpK

60. Glycerol-3-phosphatase, EC 3.1.3.2, 3.1.3.21
   Glycerol 3-phosphate + H2O -> Glycerol + Phosphate  (cytosol)
   Genes: ybiV

61. Aldehyde dehydrogenase (phenylacetaldehyde, NAD), EC 1.2.1.39, 1.2.1.5
   H2O + Nicotinamide adenine dinucleotide + Phenylacetaldehyde -> 2 H+ + Nicotinamide adenine dinucleotide - reduced + Phenylacetic acid  (cytosol)
   Genes: feaB

62. Phenylacetate-CoA ligase, EC 6.2.1.30
   ATP C10H12N5O13P3 + Coenzyme A + Phenylacetic acid -> AMP C10H12N5O7P + Phenylacetyl-CoA + Diphosphate  (cytosol)
   Genes: paaK

63. Allose 6-phosphate isomerase, EC 5.3.1.6
   D-Allose 6-phosphate <-> Allulose 6-phosphate  (cytosol)
   Genes: KPN_01125

64. Altronate hydrolase, EC 4.2.1.7
   D-Altronate -> 2-Dehydro-3-deoxy-D-gluconate + H2O  (cytosol)
   Genes: uxaA

65. 2-dehydro-3-deoxygluconokinase, EC 2.7.1.178, 2.7.1.45
   2-Dehydro-3-deoxy-D-gluconate + ATP C10H12N5O13P3 -> 2-Dehydro-3-deoxy-D-gluconate 6-phosphate + ADP C10H12N5O10P2 + H+  (cytosol)
   Genes: kdgK

66. N-acetylmannosamine 6-phosphate epimerase, EC 5.1.3.9
   N-Acetyl-D-mannosamine 6-phosphate <-> N-Acetyl-D-glucosamine 6-phosphate  (cytosol)
   Genes: nanE

67. N-acetylglucosamine-6-phosphate deacetylase, EC 3.5.1.25
   N-Acetyl-D-glucosamine 6-phosphate + H2O -> Acetate + D-Glucosamine 6-phosphate  (cytosol)
   Genes: nagA

68. Glucosamine-6-phosphate deaminase, EC 3.5.99.6
   D-Glucosamine 6-phosphate + H2O -> D-Fructose 6-phosphate + Ammonium  (cytosol)
   Genes: nagB

69. L-arabinose isomerase, EC 5.3.1.4, 5.3.1.5
   L-Arabinose <-> L-Ribulose  (cytosol)
   Genes: araA

70. L-ribulokinase (L-ribulose), EC 2.7.1.16
   ATP C10H12N5O13P3 + L-Ribulose -> ADP C10H12N5O10P2 + H+ + L-Ribulose 5-phosphate  (cytosol)
   Genes: araB

71. L-ribulose-phosphate 4-epimerase, EC 5.1.3.4
   L-Ribulose 5-phosphate <-> D-Xylulose 5-phosphate  (cytosol)
   Genes: sgaE or araD

72. L-ascorbate 6-phosphate lactonase, EC 3.1.1, 3.1.1.-
   L-ascorbate-6-phosphate + H2O -> 3-keto-L-gulonate-6-phosphate + H+  (cytosol)
   Genes: yjfR

73. 3-keto-L-gulonate 6-phosphate decarboxylase, EC 4.1.1.85
   3-keto-L-gulonate-6-phosphate + H+ -> CO2 + L-Xylulose 5-phosphate  (cytosol)
   Genes: sgaH

74. L-xylulose 5-phosphate 3-epimerase, EC 5.-.-.-, 5.1.3.22
   L-Xylulose 5-phosphate -> L-Ribulose 5-phosphate  (cytosol)
   Genes: sgaU

75. Acetyl-CoA:butyrate-CoA transferase, EC 2.8.3.8
   Acetyl-CoA + Butyrate (n-C4:0) -> Acetate + Butanoyl-CoA  (cytosol)
   Genes: KPN_02054 and KPN_01538

76. Cytidine hydrolase, EC 3.2.2.3, 3.2.2.8
   Cytidine + H2O -> Cytosine + D-Ribose  (cytosol)
   Genes: rihC or KPN_01912

77. 2,3-diaminopropionate amonnia lyase, EC 4.3.1.15
   2,3-diaminopropionate + H2O -> 2 Ammonium + Pyruvate  (cytosol)
   Genes: KPN_00963

78. 2,5-diketo-D-gluconate reductase
   2,5-diketo-D-gluconate + H+ + Nicotinamide adenine dinucleotide phosphate - reduced -> 2-Dehydro-L-gulonate + Nicotinamide adenine dinucleotide phosphate  (cytosol)
   Genes: dkgB or dkgA

79. L-fucose isomerase, EC 5.3.1.3
   L-Fucose <-> L-fuculose  (cytosol)
   Genes: fucI

80. L-fuculokinase, EC 2.7.1.51
   ATP C10H12N5O13P3 + L-fuculose -> ADP C10H12N5O10P2 + L-Fuculose 1-phosphate + H+  (cytosol)
   Genes: fucK

81. Fructose-1-phosphate kinase, EC 2.7.1.56
   ATP C10H12N5O13P3 + D-Fructose 1-phosphate -> ADP C10H12N5O10P2 + D-Fructose 1,6-bisphosphate + H+  (cytosol)
   Genes: fruK

82. Glycerol 2-phosphate phosphatase (periplasmic), EC 3.1.3.19
   Glycerol 2-phosphate + H2O -> Glycerol + Phosphate  (periplasm)
   Genes: aphA

83. Galactarate dehydratase, EC 4.2.1.42
   D-Galactarate -> 5-Dehydro-4-deoxy-D-glucarate + H2O  (cytosol)
   Genes: garD

84. 5-dehydro-4-deoxyglucarate aldolase, EC 4.1.2.20
   5-Dehydro-4-deoxy-D-glucarate -> 2-Hydroxy-3-oxopropanoate + Pyruvate  (cytosol)
   Genes: garL

85. Galactonate dehydratase, EC 4.2.1.140, 4.2.1.6
   D-Galactonate -> 2-Dehydro-3-deoxy-D-galactonate + H2O  (cytosol)
   Genes: dgoD

86. 2-dehydro-3-deoxygalactonokinase, EC 2.7.1.178, 2.7.1.58
   2-Dehydro-3-deoxy-D-galactonate + ATP C10H12N5O13P3 -> 2-Dehydro-3-deoxy-D-galactonate 6-phosphate + ADP C10H12N5O10P2 + H+  (cytosol)
   Genes: dgoK

87. Aldose-1-epimerase, EC 5.1.3.3
   Beta D-Galactose -> D-Galactose  (periplasm)
   Genes: galM

88. A-galactosidase (melibiose), EC 3.2.1.22
   H2O + Melibiose C12H22O11 -> D-Galactose + D-Glucose  (cytosol)
   Genes: KPN_00852 or malZ or melA or KPN_04203 or melA or KPN_04203

89. Galactokinase, EC 2.7.1.6
   ATP C10H12N5O13P3 + D-Galactose <-> ADP C10H12N5O10P2 + Alpha-D-Galactose 1-phosphate + H+  (cytosol)
   Genes: galK

90. Glucarate dehydratase, EC 4.2.1.40
   D-Glucarate -> 5-Dehydro-4-deoxy-D-glucarate + H2O  (cytosol)
   Genes: gudD or gudX

91. Gluconokinase, EC 2.7.1.12
   ATP C10H12N5O13P3 + D-Gluconate -> 6-Phospho-D-gluconate + ADP C10H12N5O10P2 + H+  (cytosol)
   Genes: gntK

92. Glucuronate isomerase (D-glucuronate), EC 5.3.1.12
   D-Glucuronate <-> D-Fructuronate  (cytosol)
   Genes: uxaC

93. Glucuronate isomerase (D-galacturonate), EC 5.3.1.12
   D-Galacturonate <-> D-Tagaturonate  (cytosol)
   Genes: uxaC

94. Tagaturonate reductase, EC 1.1.1.58
   D-Altronate + Nicotinamide adenine dinucleotide <-> H+ + Nicotinamide adenine dinucleotide - reduced + D-Tagaturonate  (cytosol)
   Genes: uxaB

95. Hydroxypyruvate reductase (NADH), EC 1.1.1.26, 1.1.1.29, 1.1.1.81
   H+ + Hydroxypyruvate + Nicotinamide adenine dinucleotide - reduced -> (R)-Glycerate + Nicotinamide adenine dinucleotide  (cytosol)
   Genes: ycdW

96. Hydroxypyruvate reductase (NADPH), EC 1.1.1, 1.1.1.79, 1.1.1.81
   H+ + Hydroxypyruvate + Nicotinamide adenine dinucleotide phosphate - reduced -> (R)-Glycerate + Nicotinamide adenine dinucleotide phosphate  (cytosol)
   Genes: ycdW

97. Acetyl-CoA:hexanoate-CoA transferase, EC 2.8.3.8
   Acetyl-CoA + Hexanoate (n-C6:0) -> Acetate + Hexanoyl-CoA (n-C6:0CoA)  (cytosol)
   Genes: KPN_02054 and KPN_01538

98. B-galactosidase, EC 3.2.1.108, 3.2.1.23
   H2O + Lactose C12H22O11 -> D-Galactose + D-Glucose  (cytosol)
   Genes: lacZ

99. B-galactosidase, EC 3.2.1.108, 3.2.1.23
   H2O + Lactose C12H22O11 -> D-Galactose + D-Glucose  (periplasm)
   Genes: bglX

100. Lyxose isomerase, EC 5.3.1.-
   L-Lyxose -> L-Xylulose  (cytosol)
   Genes: rhaA

101. L-xylulokinase, EC 2.7.1.53
   ATP C10H12N5O13P3 + L-Xylulose -> ADP C10H12N5O10P2 + H+ + L-Xylulose 5-phosphate  (cytosol)
   Genes: araB

102. D-mannonate hydrolyase, EC 4.2.1.8
   D-Mannonate -> 2-Dehydro-3-deoxy-D-gluconate + H2O  (cytosol)
   Genes: KPN_02604

103. 2-Oxobutanoate formate lyase, EC 2.3.1, 2.3.1.54
   2-Oxobutanoate + Coenzyme A -> Formate + Propanoyl-CoA  (cytosol)
   Genes: (pflB and pflA) or (yfiD and pflA and pflB)

104. Phosphofructokinase, EC 2.7.1.11, 2.7.1.144, 2.7.1.56
   ATP C10H12N5O13P3 + D-Tagatose 6-phosphate -> ADP C10H12N5O10P2 + H+ + D-Tagatose 1,6-biphosphate  (cytosol)
   Genes: pfkA

105. Phosphoglycolate phosphatase, EC 3.1.3.18
   2-Phosphoglycolate + H2O -> Glycolate C2H3O3 + Phosphate  (cytosol)
   Genes: gph

106. Phosphomannomutase, EC 5.4.2.8
   D-Mannose 1-phosphate <-> D-Mannose 6-phosphate  (cytosol)

107. Mannose 6-phosphate phosphatase
   H2O + D-Mannose 6-phosphate -> D-Mannose + Phosphate  (cytosol)
   Genes: ybiV

108. Phosphopentomutase, EC 5.4.2, 5.4.2.2, 5.4.2.7
   Alpha-D-Ribose 1-phosphate <-> Alpha-D-Ribose 5-phosphate  (cytosol)
   Genes: deoB

109. Ribose 5-phosphate phosphatase
   H2O + Alpha-D-Ribose 5-phosphate -> Phosphate + D-Ribose  (cytosol)
   Genes: ybiV

110. Phosphopentomutase 2 (deoxyribose), EC 5.4.2.7
   2-Deoxy-D-ribose 1-phosphate <-> 2-Deoxy-D-ribose 5-phosphate  (cytosol)
   Genes: deoB

111. Deoxyribose-phosphate aldolase, EC 4.1.2.4
   2-Deoxy-D-ribose 5-phosphate -> Acetaldehyde + Glyceraldehyde 3-phosphate  (cytosol)
   Genes: deoC

112. Ribose-1,5-bisphosphokinase, EC 2.7.4.23
   ATP C10H12N5O13P3 + D-Ribose 1,5-bisphosphate -> ADP C10H12N5O10P2 + 5-Phospho-alpha-D-ribose 1-diphosphate  (cytosol)
   Genes: phnN

113. Ribose 5-phosphate phosphatase
   H2O + Alpha-D-Ribose 5-phosphate -> Phosphate + D-Ribose  (periplasm)
   Genes: aphA

114. L-rhamnose isomerase, EC 5.3.1.14
   L-Rhamnose <-> L-Rhamnulose  (cytosol)
   Genes: rhaA

115. Rhamnulokinase, EC 2.7.1.5
   ATP C10H12N5O13P3 + L-Rhamnulose -> ADP C10H12N5O10P2 + H+ + L-Rhamnulose 1-phosphate  (cytosol)
   Genes: rhaB

116. L(+)-tartrate dehydratase, EC 4.2.1.32
   L-tartrate -> H2O + Oxaloacetate  (cytosol)
   Genes: KPN_03640 and KPN_03639

117. Taurine dioxygenase, EC 1.14.11.17
   2-Oxoglutarate + O2 + Taurine C2H7NO3S -> Aminoacetaldehyde + CO2 + H+ + Sulfite + Succinate  (cytosol)
   Genes: tauD

118. Tetraacyldisaccharide 4'kinase, EC 2.7.1.130
   ATP C10H12N5O13P3 + Lipid A Disaccharide -> ADP C10H12N5O10P2 + H+ + 2,3,2'3'-Tetrakis(beta-hydroxymyristoyl)-D-glucosaminyl-1,6-beta-D-glucosamine 1,4'-bisphosphate  (cytosol)
   Genes: lpxK

119. Alpha,alpha-trehalase (periplasm), EC 3.2.1.28
   H2O + Trehalose -> 2 D-Glucose  (periplasm)
   Genes: treA

120. UDP-N-acetyl-D-galactosamine pyrophosphohydrolase (periplasm), EC 3.6.1.45
   H2O + UDP-N-acetyl-D-galactosamine -> N-Acetyl-D-galactosamine 1-phosphate + 2 H+ + UMP C9H11N2O9P  (periplasm)
   Genes: ushA

121. UDP-N-acetyl-D-glucosamine pyrophosphohydrolase (periplasm), EC 3.6.1.45
   H2O + UDP-N-acetyl-D-glucosamine -> N-Acetyl-D-glucosamine 1-phosphate + 2 H+ + UMP C9H11N2O9P  (periplasm)
   Genes: ushA

122. UDPgalactose pyrophosphohydrolase, EC 3.6.1.45
   H2O + UDPgalactose -> Alpha-D-Galactose 1-phosphate + 2 H+ + UMP C9H11N2O9P  (periplasm)
   Genes: ushA

123. D-galactose 1-phosphatase, EC 3.1.3.94
   Alpha-D-Galactose 1-phosphate + H2O -> D-Galactose + Phosphate  (periplasm)
   Genes: agp

124. UDPglucose pyrophosphohydrolase, EC 3.6.1.45, 3.6.1.8, 3.6.1.9
   H2O + UDPglucose -> D-Glucose 1-phosphate + 2 H+ + UMP C9H11N2O9P  (periplasm)
   Genes: ushA

125. UDP-D-glucuronate pyrophosphohydrolase (periplasm)
   H2O + UDP-D-glucuronate -> D-Glucuronate 1-phosphate + 2 H+ + UMP C9H11N2O9P  (periplasm)
   Genes: ushA

126. Uridine hydrolase, EC 3.2.2.3
   H2O + Uridine -> D-Ribose + Uracil  (cytosol)
   Genes: KPN_01912 or rihC

127. Xylose isomerase, EC 5.3.1.5
   D-Xylose <-> D-Xylulose  (cytosol)
   Genes: xylA

128. Xylulokinase, EC 2.7.1.17
   ATP C10H12N5O13P3 + D-Xylulose -> ADP C10H12N5O10P2 + H+ + D-Xylulose 5-phosphate  (cytosol)
   Genes: xylB or KPN_02542 or araB

129. Gamma-glutamyl-gamma aminobutyric acid dehydrogenase, EC 1.2.1.-
   Gamma-glutamyl-gamma-butyraldehyde + H2O + Nicotinamide adenine dinucleotide phosphate <-> Gamma-glutamyl-gamma aminobutyric acid + 2 H+ + Nicotinamide adenine dinucleotide phosphate - reduced  (cytosol)
   Genes: KPN_01018

130. Gamma-glutamyl-gamma-aminobutyric acid hydrolase, EC 3.5.1.94
   Gamma-glutamyl-gamma aminobutyric acid + H2O -> 4-Aminobutanoate + L-Glutamate  (cytosol)
   Genes: KPN_01020

131. Gamma glutamyl putrescine synthase, EC 6.3.1.11
   ATP C10H12N5O13P3 + L-Glutamate + Putrescine -> ADP C10H12N5O10P2 + Gamma-glutamyl-putrescine + H+ + Phosphate  (cytosol)
   Genes: KPN_01021

132. Gamma glutamyl putrescine oxidase
   Gamma-glutamyl-putrescine + H2O + O2 -> Gamma-glutamyl-gamma-butyraldehyde + Hydrogen peroxide + Ammonium  (cytosol)
   Genes: KPN_01017